Vitamin E metabolism in Homo sapiens
Subsystem of Generic genome-scale metabolic model of Homo sapiens (saracardoso/Metabolic_Models), a genome-scale metabolic model of Homo sapiens. It holds 51 reactions and 55 genes.

1. HMR_6423
   alpha-tocotrienol + monodehydroascorbate ⇌ alpha-tocotrienoxyl radical + ascorbate  (cytosol)
   Evidence: PMID 11160563

2. HMR_6426, EC 1.14.13.30
   alpha-tocotrienol + H+ + NADPH + O2 → 13-hydroxy-alpha-tocotrienol + H2O + NADP+  (cytosol)
   Genes: CYP4F11 or CYP4F22 or CYP4F2 or CYP4F8 or CYP4F3
   Evidence: PMID 11997390, 10191290, 12368403, 11997390, 10191290, 12368403

3. HMR_6428, EC 1.14.13.30
   13-hydroxy-alpha-tocotrienol + H+ + 2 NADPH + 2 O2 → 13-carboxy-alpha-tocotrienol + 3 H2O + 2 NADP+  (cytosol)
   Genes: CYP4F11 or CYP4F22 or CYP4F2 or CYP4F8 or CYP4F3
   Evidence: PMID 10191290, 11997390, 12368403, 11997390, 12368403, 10191290

4. HMR_6427, EC 1.14.13.30
   alpha-tocotrienol + H+ + NADPH + O2 → 13-hydroxy-alpha-tocotrienol + H2O + NADP+  (endoplasmic reticulum)
   Genes: CYP4F11 or CYP4F22 or CYP4F2 or CYP4F8 or CYP4F3
   Evidence: PMID 11997390, 10191290, 12368403, 11997390, 10191290, 12368403

5. HMR_6429, EC 1.14.13.30
   13-hydroxy-alpha-tocotrienol + H+ + 2 NADPH + 2 O2 → 13-carboxy-alpha-tocotrienol + 3 H2O + 2 NADP+  (endoplasmic reticulum)
   Genes: CYP4F11 or CYP4F22 or CYP4F2 or CYP4F8 or CYP4F3
   Evidence: PMID 10191290, 11997390, 12368403, 11997390, 12368403, 10191290

6. HMR_6432, EC 1.1.1.35, 1.3.3.6, 2.3.1.154, 2.3.1.16, 3.1.2.2, 4.2.1.17, 5.1.99.4, 6.2.1.-
   13-carboxy-alpha-tocotrienol + ATP + CoA + 2 H2O + NAD+ → 11-carboxy-alpha-tocotrienol + AMP + 2 H+ + NADH + PPi + propanoyl-CoA  (mitochondria)
   Genes: ACAA1 or HSD17B10 or HADHA or ACOX3 or ACOT7 or ACOT8 or ACOT2 or ECHS1 or SLC27A1 or HSD17B4 or BAAT or HADHB or HADH or SLC27A2 or SLC27A3 or AASDH or ACOX1 or ACSF2 or SLC27A4 or ACAA2 or ACSF3 or ACOT4 or ACOT1 or AMACR

7. HMR_6433, EC 1.1.1.35, 1.3.1.34, 1.3.3.6, 2.3.1.16, 3.1.2.2, 3.1.2.27, 4.2.1.17, 5.1.99.4, 5.3.3.8, 6.2.1.-
   11-carboxy-alpha-tocotrienol + ATP + CoA + 2 H2O + NAD+ + O2 → 9-carboxy-alpha-tocotrienol + acetyl-CoA + AMP + 2 H+ + H2O2 + NADH + PPi  (mitochondria)
   Genes: ACAA1 or HSD17B10 or HADHA or ACOX3 or ACOT7 or ACOT8 or DECR1 or ACOT2 or ECHS1 or SLC27A1 or HSD17B4 or BAAT or HADHB or HADH or SLC27A2 or SLC27A3 or AASDH or ACOX1 or ACSF2 or SLC27A4 or ACAA2 or ECI1 or ACSF3 or ACOT4 or ACOT1 or ECI2 or AMACR or DECR2

8. HMR_6434
   9-carboxy-alpha-tocotrienol + ATP + CoA + 2 H2O + NAD+ → 7-carboxy-alpha-tocotrienol + AMP + 2 H+ + NADH + PPi + propanoyl-CoA  (mitochondria)

9. HMR_6435, EC 1.1.1.35, 1.3.1.34, 1.3.3.6, 2.3.1.16, 3.1.2.2, 3.1.2.27, 4.2.1.17, 5.1.99.4, 5.3.3.8, 6.2.1.-
   7-carboxy-alpha-tocotrienol + ATP + CoA + 2 H2O + O2 → 5-carboxy-alpha-chromanol + acetyl-CoA + AMP + H+ + H2O2 + PPi  (mitochondria)
   Genes: ACAA1 or HSD17B10 or HADHA or ACOX3 or ACOT7 or ACOT8 or DECR1 or ACOT2 or ECHS1 or SLC27A1 or HSD17B4 or BAAT or HADHB or HADH or SLC27A2 or SLC27A3 or AASDH or ACOX1 or ACSF2 or SLC27A4 or ACAA2 or ECI1 or ACSF3 or ACOT4 or ACOT1 or ECI2 or AMACR or DECR2

10. HMR_6436, EC 1.1.1.35, 1.3.3.6, 2.3.1.154, 2.3.1.16, 3.1.2.2, 4.2.1.17, 5.1.99.4, 6.2.1.-
   5-carboxy-alpha-chromanol + ATP + CoA + 2 H2O + NAD+ + O2 → 3-carboxy-alpha-chromanol + AMP + 2 H+ + H2O2 + NADH + PPi + propanoyl-CoA  (mitochondria)
   Genes: ACAA1 or HSD17B10 or HADHA or ACOX3 or ACOT7 or ACOT8 or ACOT2 or ECHS1 or SLC27A1 or HSD17B4 or BAAT or HADHB or HADH or SLC27A2 or SLC27A3 or AASDH or ACOX1 or ACSF2 or SLC27A4 or ACAA2 or ACSF3 or ACOT4 or ACOT1 or AMACR

11. HMR_6441, EC 1.14.13.30
   gamma-tocotrienol + H+ + NADPH + O2 → 13-hydroxy-gamma-tocotrienol + H2O + NADP+  (cytosol)
   Genes: CYP4F11 or CYP4F22 or CYP4F2 or CYP4F8 or CYP4F3
   Evidence: PMID 11997390, 10191290, 12368403, 11997390, 10191290, 12368403

12. HMR_6443, EC 1.14.13.30
   13-hydroxy-gamma-tocotrienol + H+ + 2 NADPH + 2 O2 → 13-carboxy-gamma-tocotrienol + 3 H2O + 2 NADP+  (cytosol)
   Genes: CYP4F11 or CYP4F22 or CYP4F2 or CYP4F8 or CYP4F3
   Evidence: PMID 11997390, 10191290, 12368403, 11997390, 10191290, 12368403

13. HMR_6442, EC 1.14.13.30
   gamma-tocotrienol + H+ + NADPH + O2 → 13-hydroxy-gamma-tocotrienol + H2O + NADP+  (endoplasmic reticulum)
   Genes: CYP4F11 or CYP4F22 or CYP4F2 or CYP4F8 or CYP4F3
   Evidence: PMID 11997390, 10191290, 12368403, 11997390, 10191290, 12368403

14. HMR_6444, EC 1.14.13.30
   13-hydroxy-gamma-tocotrienol + H+ + 2 NADPH + 2 O2 → 13-carboxy-gamma-tocotrienol + 3 H2O + 2 NADP+  (endoplasmic reticulum)
   Genes: CYP4F11 or CYP4F22 or CYP4F2 or CYP4F8 or CYP4F3
   Evidence: PMID 11997390, 10191290, 12368403, 11997390, 10191290, 12368403

15. HMR_6447
   13-carboxy-gamma-tocotrienol + ATP + CoA + 2 H2O + NAD+ → 11-carboxy-gamma-tocotrienol + AMP + 2 H+ + NADH + PPi + propanoyl-CoA  (mitochondria)

16. HMR_6448, EC 1.1.1.35, 1.3.1.34, 1.3.3.6, 2.3.1.16, 3.1.2.2, 3.1.2.27, 4.2.1.17, 5.1.99.4, 5.3.3.8, 6.2.1.-
   11-carboxy-gamma-tocotrienol + ATP + CoA + 2 H2O + NAD+ + O2 → 9-carboxy-gamma-tocotrienol + acetyl-CoA + AMP + 2 H+ + H2O2 + NADH + PPi  (mitochondria)
   Genes: ACAA1 or HSD17B10 or HADHA or ACOX3 or ACOT7 or ACOT8 or DECR1 or ACOT2 or ECHS1 or SLC27A1 or HSD17B4 or BAAT or HADHB or HADH or SLC27A2 or SLC27A3 or AASDH or ACOX1 or ACSF2 or SLC27A4 or ACAA2 or ECI1 or ACSF3 or ACOT4 or ACOT1 or ECI2 or AMACR or DECR2

17. HMR_6450, EC 1.1.1.35, 1.3.3.6, 2.3.1.154, 2.3.1.16, 3.1.2.2, 4.2.1.17, 5.1.99.4, 6.2.1.-
   9-carboxy-gamma-tocotrienol + ATP + CoA + 2 H2O + NAD+ → 7-carboxy-gamma-tocotrienol + AMP + 2 H+ + NADH + PPi + propanoyl-CoA  (mitochondria)
   Genes: ACAA1 or HSD17B10 or HADHA or ACOX3 or ACOT7 or ACOT8 or ACOT2 or ECHS1 or SLC27A1 or HSD17B4 or BAAT or HADHB or HADH or SLC27A2 or SLC27A3 or AASDH or ACOX1 or ACSF2 or SLC27A4 or ACAA2 or ACSF3 or ACOT4 or ACOT1 or AMACR

18. HMR_6451, EC 1.1.1.35, 1.3.1.34, 1.3.3.6, 2.3.1.16, 3.1.2.2, 3.1.2.27, 4.2.1.17, 5.1.99.4, 5.3.3.8, 6.2.1.-
   7-carboxy-gamma-tocotrienol + ATP + CoA + 2 H2O + O2 → 5-carboxy-gamma-chromanol + acetyl-CoA + AMP + H+ + H2O2 + PPi  (mitochondria)
   Genes: ACAA1 or HSD17B10 or HADHA or ACOX3 or ACOT7 or ACOT8 or DECR1 or ACOT2 or ECHS1 or SLC27A1 or HSD17B4 or BAAT or HADHB or HADH or SLC27A2 or SLC27A3 or AASDH or ACOX1 or ACSF2 or SLC27A4 or ACAA2 or ECI1 or ACSF3 or ACOT4 or ACOT1 or ECI2 or AMACR or DECR2

19. HMR_6453, EC 1.1.1.35, 1.3.3.6, 2.3.1.154, 2.3.1.16, 3.1.2.2, 4.2.1.17, 5.1.99.4, 6.2.1.-
   5-carboxy-gamma-chromanol + ATP + CoA + 2 H2O + NAD+ + O2 → AMP + gamma-carboxyethyl-hydroxychroman + 2 H+ + H2O2 + NADH + PPi + propanoyl-CoA  (mitochondria)
   Genes: ACAA1 or HSD17B10 or HADHA or ACOX3 or ACOT7 or ACOT8 or ACOT2 or ECHS1 or SLC27A1 or HSD17B4 or BAAT or HADHB or HADH or SLC27A2 or SLC27A3 or AASDH or ACOX1 or ACSF2 or SLC27A4 or ACAA2 or ACSF3 or ACOT4 or ACOT1 or AMACR

20. HMR_6459
   5-nitro-gamma-tocopherol ⇌ gamma-tocopheroxyl-radical + nitrite  (cytosol)
   Evidence: PMID 11890747, 9789014

21. HMR 6456 (HMR_6456)
   gamma-tocopheroxyl-radical + H+ ⇌ gamma-tocopherol  (cytosol)
   Evidence: PMID 9789014

22. HMR_6460
   5-nitro-gamma-tocopherol + H2O ⇌ gamma-tocopherol + H+ + peroxynitrite  (cytosol)
   Evidence: PMID 11890747

23. HMR_6464, EC 1.14.13.30
   gamma-tocopherol + H+ + NADPH + O2 → 13-hydroxy-gamma-tocopherol + H2O + NADP+  (cytosol)
   Genes: CYP4F11 or CYP4F22 or CYP4F2 or CYP4F8 or CYP4F3
   Evidence: PMID 11997390

24. HMR_6466, EC 1.14.13.30
   13-hydroxy-gamma-tocopherol + H+ + 2 NADPH + 2 O2 → 13-carboxy-gamma-tocopherol + 3 H2O + 2 NADP+  (cytosol)
   Genes: CYP4F11 or CYP4F22 or CYP4F2 or CYP4F8 or CYP4F3
   Evidence: PMID 11997390

25. HMR_6457
   8alpha-hydroxy-gamma-tocopherone ⇌ gamma-tocopheroxyl-radical + hydroxide  (cytosol)
   Evidence: PMID 10385606, 9789014, 11722951

26. RE3636 (RE3636C), EC 1.3.3.6
   gamma-tocopheroxyl-radical + H2O ⇌ 8alpha-hydroxy-gamma-tocopherone + H+  (cytosol)
   Evidence: PMID 10385606, 11722951, 9789014

27. HMR_6458
   8alpha-hydroxy-gamma-tocopherone ⇌ gamma-tocopheryl-quinone  (cytosol)
   Evidence: PMID 9789014, 11722951

28. HMR_6461
   nitrosoperoxycarbonate → CO2 + peroxynitrite  (cytosol)
   Evidence: PMID 9425126

29. HMR_6465, EC 1.14.13.30
   gamma-tocopherol + H+ + NADPH + O2 → 13-hydroxy-gamma-tocopherol + H2O + NADP+  (endoplasmic reticulum)
   Genes: CYP4F11 or CYP4F22 or CYP4F2 or CYP4F8 or CYP4F3
   Evidence: PMID 11997390

30. HMR_6467, EC 1.14.13.30
   13-hydroxy-gamma-tocopherol + H+ + 2 NADPH + 2 O2 → 13-carboxy-gamma-tocopherol + 3 H2O + 2 NADP+  (endoplasmic reticulum)
   Genes: CYP4F11 or CYP4F22 or CYP4F2 or CYP4F8 or CYP4F3
   Evidence: PMID 11997390

31. HMR_6470
   13-carboxy-gamma-tocopherol + ATP + CoA + 2 H2O + NAD+ + O2 → 11-carboxy-gamma-chromanol + AMP + 2 H+ + H2O2 + NADH + PPi + propanoyl-CoA  (mitochondria)

32. HMR_6471, EC 1.1.1.35, 1.3.3.6, 2.3.1.154, 2.3.1.16, 3.1.2.2, 4.2.1.17, 5.1.99.4, 6.2.1.-
   11-carboxy-gamma-chromanol + ATP + CoA + 2 H2O + NAD+ + O2 → 9-carboxy-gamma-chromanol + acetyl-CoA + AMP + 2 H+ + H2O2 + NADH + PPi  (mitochondria)
   Genes: ACAA1 or HSD17B10 or HADHA or ACOX3 or ACOT7 or ACOT8 or ACOT2 or ECHS1 or SLC27A1 or HSD17B4 or BAAT or HADHB or HADH or SLC27A2 or SLC27A3 or AASDH or ACOX1 or ACSF2 or SLC27A4 or ACAA2 or ACSF3 or ACOT4 or ACOT1 or AMACR

33. HMR_6472, EC 1.1.1.35, 1.3.3.6, 2.3.1.154, 2.3.1.16, 3.1.2.2, 4.2.1.17, 5.1.99.4, 6.2.1.-
   9-carboxy-gamma-chromanol + ATP + CoA + 2 H2O + NAD+ + O2 → 7-carboxy-gamma-chromanol + AMP + 2 H+ + H2O2 + NADH + PPi + propanoyl-CoA  (mitochondria)
   Genes: ACAA1 or HSD17B10 or HADHA or ACOX3 or ACOT7 or ACOT8 or ACOT2 or ECHS1 or SLC27A1 or HSD17B4 or BAAT or HADHB or HADH or SLC27A2 or SLC27A3 or AASDH or ACOX1 or ACSF2 or SLC27A4 or ACAA2 or ACSF3 or ACOT4 or ACOT1 or AMACR

34. HMR_6473, EC 1.1.1.35, 1.3.3.6, 2.3.1.154, 2.3.1.16, 3.1.2.2, 4.2.1.17, 5.1.99.4, 6.2.1.-
   7-carboxy-gamma-chromanol + ATP + CoA + 2 H2O + NAD+ + O2 → 5-carboxy-gamma-chromanol + acetyl-CoA + AMP + 2 H+ + H2O2 + NADH + PPi  (mitochondria)
   Genes: ACAA1 or HSD17B10 or HADHA or ACOX3 or ACOT7 or ACOT8 or ACOT2 or ECHS1 or SLC27A1 or HSD17B4 or BAAT or HADHB or HADH or SLC27A2 or SLC27A3 or AASDH or ACOX1 or ACSF2 or SLC27A4 or ACAA2 or ACSF3 or ACOT4 or ACOT1 or AMACR

35. HMR_6476, EC 1.14.13.30
   alpha-tocopherol + H+ + NADPH + O2 → 13-hydroxy-alpha-tocopherol + H2O + NADP+  (cytosol)
   Genes: CYP4F11 or CYP4F22 or CYP4F2 or CYP4F8 or CYP4F3
   Evidence: PMID 11997390

36. HMR_6478, EC 1.14.13.30
   13-hydroxy-alpha-tocopherol + H+ + 2 NADPH + 2 O2 → 13-carboxy-alpha-tocopherol + 3 H2O + 2 NADP+  (cytosol)
   Genes: CYP4F11 or CYP4F22 or CYP4F2 or CYP4F8 or CYP4F3
   Evidence: PMID 11997390

37. HMR 6500 (HMR_6500)
   alpha-tocopheryl hydroquinone [cytosol] + ubiquinone [mitochondria] ⇌ alpha-tocopheryl quinone [cytosol] + ubiquinol [mitochondria]
   Evidence: PMID 9223282, 9223282

38. HMR_6501
   8alpha-hydroxytocopherone ⇌ alpha-tocopheryl quinone  (cytosol)
   Evidence: PMID 10385606, 10385606

39. RE2327 (RE2327C), EC 1.14.99.10
   alpha-tocopheryl hydroquinone + ubiquinone ⇌ alpha-tocopheryl quinone + ubiquinol  (cytosol)
   Evidence: PMID 9223282

40. HMR_6477, EC 1.14.13.30
   alpha-tocopherol + H+ + NADPH + O2 → 13-hydroxy-alpha-tocopherol + H2O + NADP+  (endoplasmic reticulum)
   Genes: CYP4F11 or CYP4F22 or CYP4F2 or CYP4F8 or CYP4F3
   Evidence: PMID 11997390

41. HMR_6479, EC 1.14.13.30
   13-hydroxy-alpha-tocopherol + H+ + 2 NADPH + 2 O2 → 13-carboxy-alpha-tocopherol + 3 H2O + 2 NADP+  (endoplasmic reticulum)
   Genes: CYP4F11 or CYP4F22 or CYP4F2 or CYP4F8 or CYP4F3
   Evidence: PMID 11997390

42. HMR_6482
   13-carboxy-alpha-tocopherol + ATP + CoA + 2 H2O + NAD+ + O2 → 11-carboxy-alpha-chromanol + AMP + 2 H+ + H2O2 + NADH + PPi + propanoyl-CoA  (mitochondria)

43. HMR_6484, EC 1.1.1.35, 1.3.3.6, 2.3.1.154, 2.3.1.16, 3.1.2.2, 4.2.1.17, 5.1.99.4, 6.2.1.-
   11-carboxy-alpha-chromanol + ATP + CoA + 2 H2O + NAD+ + O2 → 9-carboxy-alpha-chromanol + acetyl-CoA + AMP + 2 H+ + H2O2 + NADH + PPi  (mitochondria)
   Genes: ACAA1 or HSD17B10 or HADHA or ACOX3 or ACOT7 or ACOT8 or ACOT2 or ECHS1 or SLC27A1 or HSD17B4 or BAAT or HADHB or HADH or SLC27A2 or SLC27A3 or AASDH or ACOX1 or ACSF2 or SLC27A4 or ACAA2 or ACSF3 or ACOT4 or ACOT1 or AMACR

44. HMR_6486, EC 1.1.1.35, 1.3.3.6, 2.3.1.154, 2.3.1.16, 3.1.2.2, 4.2.1.17, 5.1.99.4, 6.2.1.-
   9-carboxy-alpha-chromanol + ATP + CoA + 2 H2O + NAD+ + O2 → 7-carboxy-alpha-chromanol + AMP + 2 H+ + H2O2 + NADH + PPi + propanoyl-CoA  (mitochondria)
   Genes: ACAA1 or HSD17B10 or HADHA or ACOX3 or ACOT7 or ACOT8 or ACOT2 or ECHS1 or SLC27A1 or HSD17B4 or BAAT or HADHB or HADH or SLC27A2 or SLC27A3 or AASDH or ACOX1 or ACSF2 or SLC27A4 or ACAA2 or ACSF3 or ACOT4 or ACOT1 or AMACR

45. HMR_6488
   7-carboxy-alpha-chromanol + ATP + CoA + 2 H2O + NAD+ + O2 → 5-carboxy-alpha-chromanol + acetyl-CoA + AMP + 2 H+ + H2O2 + NADH + PPi  (mitochondria)

46. RE2375 (RE2375C), EC 1.14.14.1
   H2O + 7,8-Epoxy-8Alpha-Hydroperoxytocopherone ⇌ H2O2 + 5,6-Epoxy-Alpha-Tocopheryl Quinone  (cytosol)
   Evidence: PMID 10385606

47. RE2377 (RE2377C)
   H2O + 4Alpha,5-Epoxy-8Alpha-Hydroperoxytocopherone ⇌ H2O2 + 2,3-Epoxy-Alpha-Tocopheryl Quinone  (cytosol)
   Evidence: PMID 10385606

48. HMR_6490, EC 2.4.1.17
   gamma-carboxyethyl-hydroxychroman + UDP-glucuronate → gamma-CEHC-glucuronide + UDP  (cytosol)
   Genes: UGT2B10 or UGT2A3 or UGT2B28 or UGT3A1 or UGT2B4 or UGT1A6 or UGT3A2 or UGT2B7 or UGT2A1 or UGT2B15 or UGT2B17 or UGT2B11 or UGT1A5 or UGT1A9 or UGT1A1 or UGT1A8 or UGT1A10 or UGT1A3 or UGT1A7 or UGT1A4
   Evidence: PMID 10191290

49. HMR_6492, EC 3.2.1.31
   gamma-CEHC-glucuronide + H2O ⇌ gamma-carboxyethyl-hydroxychroman + glucuronate + H+  (cytosol)
   Genes: KL or GUSB
   Evidence: PMID 10191290, 10191290

50. HMR_6495, EC 2.4.1.17
   3-carboxy-alpha-chromanol + UDP-glucuronate → alpha-CEHC-glucuronide + UDP  (cytosol)
   Genes: UGT2B10 or UGT2A3 or UGT2B28 or UGT3A1 or UGT2B4 or UGT1A6 or UGT3A2 or UGT2B7 or UGT2A1 or UGT2B15 or UGT2B17 or UGT2B11 or UGT1A5 or UGT1A9 or UGT1A1 or UGT1A8 or UGT1A10 or UGT1A3 or UGT1A7 or UGT1A4
   Evidence: PMID 10191290

51. HMR_6496, EC 3.2.1.31
   alpha-CEHC-glucuronide + H2O → 3-carboxy-alpha-chromanol + glucuronate + H+  (cytosol)
   Genes: KL or GUSB
   Evidence: PMID 10191290, 11818531, 11087858, 10690708